One subsystem of Path2Models BMID000000140881, a genome-scale metabolic model of Ilyobacter polytropus (strain DSM 2926 / CuHBu1): 17 reactions and 21 genes.
The model assigns no subsystems; reactions are grouped by the KEGG pathway of their KEGG reaction, so a group may be only a fragment of its pathway. Arrows are two-way because the pipeline did not curate directions.

1. Acetyl-CoA:acetyl-CoA C-acetyltransferase, EC 2.3.1.16, 2.3.1.9
   CoA + acetoacetyl-CoA(4-) ⇌ 2 acetyl-CoA(4-)  (intracellular)
   Genes: Ilyop_0275 or Ilyop_2113

2. 1-Deoxy-D-xylulose-5-phosphate pyruvate-lyase (carboxylating), EC 2.2.1.7
   H(+) + pyruvate + D-glyceraldehyde 3-phosphate ⇌ CO(2) + 1-deoxy-D-xylulose 5-phosphate(2-)  (intracellular)
   Genes: Ilyop_1716 or MetaCyc_GJ9I_1747_MONOMER

3. 1-Deoxy-D-xylulose-5-phosphate isomeroreductase, EC 1.1.1.267
   H(+) + NADPH + 1-deoxy-D-xylulose 5-phosphate(2-) ⇌ 2-C-methyl-D-erythritol 4-phosphate(2-) + NADP(+)  (intracellular)
   Genes: Ilyop_1772 or MetaCyc_GJ9I_1809_MONOMER

4. CTP: 2-C-Methyl-D-erythritol 4-phosphate cytidylyltransferase, EC 2.7.7.60
   H(+) + diphosphate(3-) + 4-CDP-2-C-methyl-D-erythritol(2-) ⇌ H(+) + 2-C-methyl-D-erythritol 4-phosphate(2-) + CTP(3-)  (intracellular)
   Genes: Ilyop_1844 or MetaCyc_GJ9I_1885_MONOMER

5. dimethyallyl diphosphate:NADP+ oxidoreductase, EC 1.17.1.2
   Dimethylallyl diphosphate + H2O + NADP(+) ⇌ H(+) + NADPH + 1-hydroxy-2-methyl-2-(E)-butenyl 4-diphosphate  (intracellular)
   Genes: Ilyop_1735 or MetaCyc_GJ9I_1766_MONOMER

6. (E)-4-hydroxy-3-methylbut-2-en-1-yl-diphosphate:oxidized ferredoxin oxidoreductase (hydrating), EC 1.17.7.1
   H(+) + 2-C-methyl-D-erythritol 2,4-cyclic diphosphate(2-) + 2 reduced ferredoxin ⇌ 2 oxidized ferredoxin + H2O + 1-hydroxy-2-methyl-2-(E)-butenyl 4-diphosphate  (intracellular)
   Genes: Ilyop_1449 or MetaCyc_GJ9I_1475_MONOMER

7. R08210, EC 1.17.1.2
   Dimethylallyl diphosphate + H2O + NAD(+) ⇌ H(+) + NADH(2-) + 1-hydroxy-2-methyl-2-(E)-butenyl 4-diphosphate  (intracellular)
   Genes: Ilyop_1735

8. isopentenyl-diphosphate:NAD(P)+ oxidoreductase, EC 1.17.1.2
   H2O + NADP(+) + Isopentenyl diphosphate ⇌ H(+) + NADPH + 1-hydroxy-2-methyl-2-(E)-butenyl 4-diphosphate  (intracellular)
   Genes: Ilyop_1735 or MetaCyc_GJ9I_1766_MONOMER

9. isopentenyl-diphosphate:NAD+ oxidoreductase, EC 1.17.1.2
   H2O + NAD(+) + Isopentenyl diphosphate ⇌ H(+) + NADH(2-) + 1-hydroxy-2-methyl-2-(E)-butenyl 4-diphosphate  (intracellular)
   Genes: Ilyop_1735

10. ATP:4-(Cytidine 5'-diphospho)-2-C-methyl-D-erythritol 2-phosphotransferase, EC 2.7.1.148
   H(+) + 4-CDP-2-C-methyl-D-erythritol 2-phosphate + ADP ⇌ 4-CDP-2-C-methyl-D-erythritol(2-) + ATP  (intracellular)
   Genes: Ilyop_1898 or MetaCyc_GJ9I_1966_MONOMER

11. 2-Phospho-4-(cytidine 5'-diphospho)-2-C-methyl-D-erythritol CMP-lyase (cyclizing), EC 4.6.1.12
   4-CDP-2-C-methyl-D-erythritol 2-phosphate ⇌ 2-C-methyl-D-erythritol 2,4-cyclic diphosphate(2-) + CMP  (intracellular)
   Genes: Ilyop_1818 or MetaCyc_GJ9I_1855_MONOMER

12. Isopentenyl-diphosphate delta3-delta2-isomerase, EC 5.3.3.2
   Dimethylallyl diphosphate ⇌ Isopentenyl diphosphate  (intracellular)

13. GPPSYN-RXN, EC 2.5.1.1, 2.5.1.10, 2.5.1.29
   Dimethylallyl diphosphate + Isopentenyl diphosphate ⇌ Geranyl diphosphate + diphosphate(3-)  (intracellular)
   Genes: Ilyop_1438

14. Geranyl-diphosphate:isopentenyl-diphosphate geranyltrans-transferase, EC 2.5.1.1, 2.5.1.10, 2.5.1.29
   Geranyl diphosphate + Isopentenyl diphosphate ⇌ diphosphate(3-) + Farnesyl diphosphate  (intracellular)
   Genes: Ilyop_1438

15. (2E,6E)-farnesyl-diphosphate:isopentenyl-diphosphate cistransferase (adding 8 isopentenyl units), EC 2.5.1.31
   Farnesyl diphosphate + 8 Isopentenyl diphosphate ⇌ 8 diphosphate(3-) + Undecaprenyl diphosphate  (intracellular)
   Genes: Ilyop_1774 or MetaCyc_GJ9I_1811_MONOMER

16. trans,trans-Farnesyl-diphosphate:isopentenyl-diphosphate farnesyltranstransferase, EC 2.5.1.29
   Farnesyl diphosphate + Isopentenyl diphosphate ⇌ diphosphate(3-) + Geranylgeranyl diphosphate  (intracellular)
   Genes: Ilyop_1438

17. (2E,6E)-farnesyl-diphosphate:isopentenyl-diphosphate farnesyltranstransferase (adding 4 isopentenyl units), EC 2.5.1.30
   Farnesyl diphosphate + 4 Isopentenyl diphosphate ⇌ 4 diphosphate(3-) + all-trans-Heptaprenyl diphosphate  (intracellular)
   Genes: Ilyop_0197 or MetaCyc_GJ9I_214_MONOMER

Subsystem: Terpenoid backbone biosynthesis